# Propanoate metabolism - Bradyrhizobium sp. BF49
KEGG pathway brad00640
Organism: Bradyrhizobium sp. BF49 (Prokaryotes > Bacteria > Alphaproteobacteria > Bradyrhizobium)
Derived from the reference map by orthology, which does not show that the pathway is active here.
Class: Metabolism > Carbohydrate metabolism

Propanoyl-CoA metabolism, propanoyl-CoA => succinyl-CoA (module M00741, complete in this genome)
(1) Propanoyl-CoA => (S)-Methylmalonyl-CoA. ATP + Propanoyl-CoA + HCO3- <=> ADP + Orthophosphate + (S)-Methylmalonyl-CoA (R01859, EC 6.4.1.3). Catalysed by propionyl-CoA carboxylase alpha subunit: BF49_6363; propionyl-CoA carboxylase beta subunit: BF49_6277.
(2) (S)-Methylmalonyl-CoA <=> (R)-Methylmalonyl-CoA. (R)-Methylmalonyl-CoA <=> (S)-Methylmalonyl-CoA (R02765, EC 5.1.99.1). Catalysed by methylmalonyl-CoA/ethylmalonyl-CoA epimerase: BF49_6655.
(3) (R)-Methylmalonyl-CoA <=> Succinyl-CoA (R00833, EC 5.4.99.2). Catalysed by methylmalonyl-CoA mutase: BF49_1634, BF49_1637.

Further reactions
* Propenoyl-CoA <=> 3-Hydroxypropionyl-CoA. 3-Hydroxypropionyl-CoA <=> Propenoyl-CoA + H2O (R03045, EC 4.2.1.17). Catalysed by enoyl-CoA hydratase: BF49_1656; 3-hydroxyacyl-CoA dehydrogenase / enoyl-CoA hydratase / 3-hydroxybutyryl-CoA epimerase: BF49_2373, BF49_3997.
* 3-Oxopropanoate => Acetyl-CoA. 3-Oxopropanoate + CoA + NAD+ <=> Acetyl-CoA + CO2 + NADH + H+ (R00705, EC 1.2.1.18, 1.2.1.27). Catalysed by malonate-semialdehyde dehydrogenase (acetylating) / methylmalonate-semialdehyde dehydrogenase: BF49_1098.
* 3-Oxopropanoate => Acetyl-CoA. 3-Oxopropanoate + CoA + NADP+ <=> Acetyl-CoA + CO2 + NADPH + H+ (R00706, EC 1.2.1.18). Catalysed by malonate-semialdehyde dehydrogenase (acetylating) / methylmalonate-semialdehyde dehydrogenase: BF49_1098.
* 2-Methylcitrate => (Z)-But-2-ene-1,2,3-tricarboxylate. 2-Methylcitrate <=> (Z)-But-2-ene-1,2,3-tricarboxylate + H2O (R04424, EC 4.2.1.79). Catalysed by 2-methylcitrate dehydratase: BF49_4558, BF49_4697.
* (Z)-But-2-ene-1,2,3-tricarboxylate <=> (2S,3R)-3-Hydroxybutane-1,2,3-tricarboxylate. (2S,3R)-3-Hydroxybutane-1,2,3-tricarboxylate <=> (Z)-But-2-ene-1,2,3-tricarboxylate + H2O (R04425, EC 4.2.1.99). Catalysed by aconitate hydratase A / 2-methylisocitrate dehydratase: BF49_0391.
* (2S,3R)-3-Hydroxybutane-1,2,3-tricarboxylate <=> Succinate. (2S,3R)-3-Hydroxybutane-1,2,3-tricarboxylate <=> Pyruvate + Succinate (R00409, EC 4.1.3.30). Catalysed by isocitrate/methylisocitrate lyase: BF49_2345.
* Propanoyl-CoA <=> Propionyladenylate. Propionyladenylate + CoA <=> AMP + Propanoyl-CoA (R00926, EC 6.2.1.1, 6.2.1.17). Catalysed by acetyl-CoA synthetase: BF49_0267, BF49_1094, BF49_2879; propionyl-CoA synthetase: BF49_3353.
* Propionyladenylate <=> Propanoate. ATP + Propanoate <=> Diphosphate + Propionyladenylate (R01354, EC 6.2.1.1, 6.2.1.17). Catalysed by acetyl-CoA synthetase: BF49_0267, BF49_1094, BF49_2879; propionyl-CoA synthetase: BF49_3353.
* Propanoyl phosphate <=> Propanoyl-CoA. Propanoyl-CoA + Orthophosphate <=> Propanoyl phosphate + CoA (R00921, EC 2.3.1.8). Catalysed by phosphate acetyltransferase: BF49_3546, BF49_5246.
* Enzyme N6-(dihydrolipoyl)lysine => Enzyme N6-(lipoyl)lysine. Enzyme N6-(dihydrolipoyl)lysine + NAD+ <=> Enzyme N6-(lipoyl)lysine + NADH + H+ (R07618, EC 1.8.1.4). Catalysed by dihydrolipoyl dehydrogenase: BF49_0410, BF49_6764.
* Propanoate <=> Propanoyl phosphate. ATP + Propanoate <=> ADP + Propanoyl phosphate (R01353, EC 2.7.2.1). Catalysed by acetate kinase: BF49_2275, BF49_3547, BF49_5247.
* Propenoyl-CoA => Propanoyl-CoA. Propanoyl-CoA + NADP+ <=> Propenoyl-CoA + NADPH + H+ (R00919, EC 1.3.1.-). Catalysed by acrylyl-CoA reductase (NADPH): BF49_2244.
* 3-Oxopropanoate <=> beta-Alanine. L-Alanine + 3-Oxopropanoate <=> Pyruvate + beta-Alanine (R00907, EC 2.6.1.18). Catalysed by beta-alanine--pyruvate transaminase: BF49_2707.
* Acetyl-CoA => Malonyl-CoA. ATP + Acetyl-CoA + HCO3- <=> ADP + Orthophosphate + Malonyl-CoA (R00742, EC 6.4.1.2). Catalysed by acetyl-CoA carboxylase, biotin carboxylase subunit: BF49_0755; acetyl-CoA carboxylase carboxyl transferase subunit alpha: BF49_0589; acetyl-CoA carboxylase carboxyl transferase subunit beta: BF49_0092; acetyl-CoA carboxylase biotin carboxyl carrier protein: BF49_0754.
* Malonyl-CoA => Acetyl-CoA. Malonyl-CoA <=> Acetyl-CoA + CO2 (R00233, EC 4.1.1.9). Catalysed by malonyl-CoA decarboxylase: BF49_4923.
* (S)-Methylmalonate semialdehyde => Propanoyl-CoA. (S)-Methylmalonate semialdehyde + CoA + NAD+ <=> Propanoyl-CoA + CO2 + NADH + H+ (R00935, EC 1.2.1.27). Catalysed by malonate-semialdehyde dehydrogenase (acetylating) / methylmalonate-semialdehyde dehydrogenase: BF49_1098.
* Succinate <=> Succinyl-CoA. ATP + Succinate + CoA <=> ADP + Orthophosphate + Succinyl-CoA (R00405, EC 6.2.1.5). Catalysed by succinyl-CoA synthetase alpha subunit: BF49_0405; succinyl-CoA synthetase beta subunit: BF49_0403.

Compounds on the reference map, across all species
Acetyl-CoA; Succinate; Thiamin diphosphate; Malonyl-CoA; Succinyl-CoA; beta-Alanine; Propanoyl-CoA; 2-Oxobutanoate; Glycerone phosphate; Propanoate; (S)-Lactate; 3-Oxopropanoate; (S)-Lactaldehyde; Propanal; Acrylic acid; Methylglyoxal; Propane-1,2-diol; (S)-Methylmalonyl-CoA; Propynoate; Lactoyl-CoA; Propenoyl-CoA; 3-Hydroxypropanoate; (R)-Methylmalonyl-CoA; Methylmalonate; 2-Methylcitrate; beta-Alanyl-CoA; Propanoyl phosphate; (Z)-But-2-ene-1,2,3-tricarboxylate; (2S,3R)-3-Hydroxybutane-1,2,3-tricarboxylate; Hydroxyacetone; 3-Hydroxypropionyl-CoA; Propane-1-ol; Propionyladenylate; 2-Hydroxybutanoic acid; 3-Oxopropionyl-CoA; (S)-Methylmalonate semialdehyde; Enzyme N6-(lipoyl)lysine; Enzyme N6-(dihydrolipoyl)lysine; 2-(alpha-Hydroxypropyl)thiamine diphosphate; Enzyme N6-(S-propyldihydrolipoyl)lysine; 2-Methyl-trans-aconitate

Modules complete in this genome
* Propanoyl-CoA metabolism, propanoyl-CoA => succinyl-CoA (M00741)

Related pathways
* Glycolysis / Gluconeogenesis; Citrate cycle (TCA cycle); Glycine, serine and threonine metabolism; Cysteine and methionine metabolism; Valine, leucine and isoleucine degradation; beta-Alanine metabolism; Pyruvate metabolism; C5-Branched dibasic acid metabolism; Pantothenate and CoA biosynthesis
